Propanoate metabolism in Streptococcus mitis NCTC 12261
Subsystem of AGORA 1.03 Streptococcus mitis NCTC 12261, a genome-scale metabolic model of Streptococcus mitis NCTC 12261. It holds 7 reactions and 6 genes.

- 2-Hydroxybutyrate + NAD+ <-> 2-Oxobutanoate + H+ + NADH in the cytosol. 2-Hydroxybutyrate:NAD+ Oxidoreductase (EC 1.1.1.27), encoded by g.510.peg.1208.
- 2-Oxobutanoate + CoA -> Formate + Propanoyl-CoA in the cytosol. 2-Oxobutanoate formate lyase (EC 2.3.1, 2.3.1.54), encoded by g.510.peg.775.
- phosphate + Propanoyl-CoA -> CoA + Propanoyl phosphate in the cytosol. Phosphate acetyltransferase (EC 2.3.1.222, 2.3.1.8), encoded by g.510.peg.1610.
- ADP + Propanoyl phosphate <-> ATP + propionate in the cytosol. Propionate kinase (EC 2.7.2.15), encoded by g.510.peg.542.
- (S)-methylmalonyl-CoA(5-) + pyruvate <-> Oxaloacetate + Propanoyl-CoA in the cytosol. S 2 Methyl 3 oxopropanoyl CoA pyruvate carboxyltransferase, encoded by g.510.peg.1254.
- Malonyl-CoA + pyruvate <-> Acetyl-CoA + Oxaloacetate in the cytosol. Malonyl CoA pyruvate carboxytransferase, encoded by g.510.peg.1254.
- CoA + 3-oxopropanoate + NADP+ <-> H+ + Malonyl-CoA + NADPH in the cytosol. 3-Oxopropanoate:NADP+ oxidoreductase (decarboxylating, CoA-acetylating), encoded by g.510.peg.1735.

Genes: g.510.peg.1208, g.510.peg.1254, g.510.peg.1735, g.510.peg.775, g.510.peg.542, g.510.peg.1610